A KEGG organism pathway
Organism: Enterobacter lignolyticus G5 (Prokaryotes > Bacteria > Enterobacteria > Pluralibacter)
The steps and any description are KEGG's general ones. This genome's genes are matched to them by orthology.

## Reaction sequence 1
Step 1: Pyruvate + Thiamin diphosphate => 2-(alpha-Hydroxyethyl)thiamine diphosphate. Pyruvate + Thiamin diphosphate <=> 2-(alpha-Hydroxyethyl)thiamine diphosphate + CO2 (R00014, EC 1.2.4.1). Catalysed by pyruvate dehydrogenase E1 component: aceE (AO703_03835).
Step 2: 2-(alpha-Hydroxyethyl)thiamine diphosphate + Enzyme N6-(lipoyl)lysine <=> [Dihydrolipoyllysine-residue acetyltransferase] S-acetyldihydrolipoyllysine + Thiamin diphosphate (R03270, EC 1.2.4.1). Catalysed by pyruvate dehydrogenase E1 component: aceE.
Step 3: [Dihydrolipoyllysine-residue acetyltransferase] S-acetyldihydrolipoyllysine <=> Acetyl-CoA + Enzyme N6-(dihydrolipoyl)lysine. Acetyl-CoA + Enzyme N6-(dihydrolipoyl)lysine <=> CoA + [Dihydrolipoyllysine-residue acetyltransferase] S-acetyldihydrolipoyllysine (R02569, EC 2.3.1.12). Catalysed by pyruvate dehydrogenase E2 component (dihydrolipoyllysine-residue acetyltransferase): aceF (AO703_03840).
* Alternative to steps 1-3: Pyruvate => Acetyl-CoA. Pyruvate + CoA + NAD+ <=> Acetyl-CoA + CO2 + NADH + H+ (R00209, EC 1.2.1.104). Catalysed by pyruvate dehydrogenase E1 component: aceE; dihydrolipoyl dehydrogenase: AO703_03845; pyruvate dehydrogenase E2 component (dihydrolipoyllysine-residue acetyltransferase): aceF. Alternatively: 2 Reduced ferredoxin + Acetyl-CoA + CO2 + 2 H+ <=> 2 Oxidized ferredoxin + Pyruvate + CoA (R01196, EC 1.2.7.1). Catalysed by pyruvate-ferredoxin/flavodoxin oxidoreductase: AO703_10055. Alternatively: Pyruvate + CoA + Oxidized flavodoxin <=> Acetyl-CoA + CO2 + Reduced flavodoxin (R10866, EC 1.2.8.1). Catalysed by pyruvate-ferredoxin/flavodoxin oxidoreductase: AO703_10055.
Step 4: Enzyme N6-(dihydrolipoyl)lysine <=> Enzyme N6-(lipoyl)lysine. Enzyme N6-(dihydrolipoyl)lysine + NAD+ <=> Enzyme N6-(lipoyl)lysine + NADH + H+ (R07618, EC 1.8.1.4). Catalysed by dihydrolipoyl dehydrogenase: AO703_03845.

## Reaction sequence 2
Step 1: Acetyl-CoA <=> Acetyl phosphate. Acetyl-CoA + Orthophosphate <=> CoA + Acetyl phosphate (R00230, EC 2.3.1.8). Catalysed by phosphotransacetylase: AO703_15320; phosphate acetyltransferase: AO703_14705.
Step 2: Acetyl phosphate <=> Acetate. ATP + Acetate <=> ADP + Acetyl phosphate (R00315, EC 2.7.2.1). Catalysed by acetate kinase: AO703_14700.

## Reaction sequence 3
Step 1: Phosphoenolpyruvate + CO2 => Oxaloacetate. Orthophosphate + Oxaloacetate <=> H2O + Phosphoenolpyruvate + CO2 (R00345, EC 4.1.1.31). Catalysed by phosphoenolpyruvate carboxylase: AO703_00405.
Step 2: Oxaloacetate <=> (S)-Malate. (S)-Malate + NAD+ <=> Oxaloacetate + NADH + H+ (R00342, EC 1.1.1.37). Catalysed by malate dehydrogenase: AO703_19040.

## Further reactions
* (S)-Malate <=> Pyruvate + CO2. (S)-Malate + NADP+ <=> Pyruvate + CO2 + NADPH + H+ (R00216, EC 1.1.1.40). Catalysed by malate dehydrogenase (oxaloacetate-decarboxylating)(NADP+): AO703_15345.
* Pyruvate <=> Phosphoenolpyruvate. ATP + Pyruvate + H2O <=> AMP + Phosphoenolpyruvate + Orthophosphate (R00199, EC 2.7.9.2). Catalysed by pyruvate, water dikinase: AO703_11635.
* Phosphoenolpyruvate => Pyruvate. ATP + Pyruvate <=> ADP + Phosphoenolpyruvate (R00200, EC 2.7.1.40). Catalysed by pyruvate kinase: AO703_11550, AO703_12495.
* Acetyl phosphate => Acetate. Acetyl phosphate + H2O <=> Acetate + Orthophosphate (R00317, EC 3.6.1.7). Catalysed by acylphosphatase: AO703_08025.
* Acetyl-CoA + Formate <=> Pyruvate. Acetyl-CoA + Formate <=> CoA + Pyruvate (R00212, EC 2.3.1.54). Catalysed by formate C-acetyltransferase: AO703_07775, AO703_18515.
* Acetate <=> Acetyl adenylate. ATP + Acetate <=> Diphosphate + Acetyl adenylate (R00316, EC 6.2.1.1). Catalysed by acetyl-CoA synthetase: AO703_01510.
* Acetyl adenylate <=> Acetyl-CoA. Acetyl adenylate + CoA <=> AMP + Acetyl-CoA (R00236, EC 6.2.1.1). Catalysed by acetyl-CoA synthetase: AO703_01510.
* Acetyl-CoA => Acetoacetyl-CoA. 2 Acetyl-CoA <=> CoA + Acetoacetyl-CoA (R00238, EC 2.3.1.9). Catalysed by acetyl-CoA C-acetyltransferase: AO703_17170.
* Acetyl-CoA => (S)-Malate. (S)-Malate + CoA <=> Acetyl-CoA + H2O + Glyoxylate (R00472, EC 2.3.3.9). Catalysed by malate synthase: AO703_01205.
* (S)-Malate <=> Pyruvate. (S)-Malate + NAD+ <=> Pyruvate + CO2 + NADH + H+ (R00214, EC 1.1.1.38). Catalysed by malate dehydrogenase (oxaloacetate-decarboxylating): AO703_10515, AO703_13535.
* Pyruvate => Acetate. Pyruvate + Ubiquinone + H2O <=> Acetate + Ubiquinol + CO2 (R03145, EC 1.2.5.1). Catalysed by pyruvate dehydrogenase (quinone): AO703_07630.
* Acetyl-CoA => Malonyl-CoA. ATP + Acetyl-CoA + HCO3- <=> ADP + Orthophosphate + Malonyl-CoA (R00742, EC 6.4.1.2). Catalysed by acetyl-CoA carboxylase, biotin carboxylase subunit: AO703_19155; acetyl-CoA carboxylase carboxyl transferase subunit alpha: AO703_04180; acetyl-CoA carboxylase carboxyl transferase subunit beta: AO703_14830; acetyl-CoA carboxylase biotin carboxyl carrier protein: AO703_19150.
* Acetyl-CoA => alpha-Isopropylmalate. alpha-Isopropylmalate + CoA <=> Acetyl-CoA + 3-Methyl-2-oxobutanoic acid + H2O (R01213, EC 2.3.3.13). Catalysed by 2-isopropylmalate synthase: AO703_03650.
* Pyruvate <=> (R)-Lactate. (R)-Lactate + Quinone <=> Pyruvate + Hydroquinone (R11591, EC 1.1.5.12). Catalysed by D-lactate dehydrogenase (quinone): AO703_14100.
* (R)-Lactate <=> Pyruvate. (R)-Lactate + NAD+ <=> Pyruvate + NADH + H+ (R00704, EC 1.1.1.28). Catalysed by D-lactate dehydrogenase (quinone): AO703_14100; D-lactate dehydrogenase: AO703_10080.
* Oxaloacetate <=> Phosphoenolpyruvate. ATP + Oxaloacetate <=> ADP + Phosphoenolpyruvate + CO2 (R00341, EC 4.1.1.49). Catalysed by phosphoenolpyruvate carboxykinase (ATP): AO703_19755.
* Phosphoenolpyruvate => Pyruvate. Nucleoside triphosphate + Pyruvate <=> NDP + Phosphoenolpyruvate (R02320, EC 2.7.1.40). Catalysed by pyruvate kinase: AO703_11550, AO703_12495.
* (S)-Malate <=> Fumarate. (S)-Malate <=> Fumarate + H2O (R01082, EC 4.2.1.2). Catalysed by fumarate hydratase D: AO703_11545; fumarate hydratase, class I: AO703_11120, AO703_13310, AO703_13530; fumarate hydratase, class II: fumC (AO703_11020).
* Fumarate => Succinate. Quinone + Succinate <=> Hydroquinone + Fumarate (R02164, EC 1.3.5.1). Catalysed by succinate dehydrogenase flavoprotein subunit: AO703_01945; succinate dehydrogenase iron-sulfur subunit: AO703_01940; succinate dehydrogenase subunit C: AO703_01935; succinate dehydrogenase subunit D: AO703_01930.
* (S)-Malate <=> Oxaloacetate. (S)-Malate + FAD <=> Oxaloacetate + FADH2 (R01257, EC 1.1.5.4). Catalysed by malate dehydrogenase (quinone): AO703_14390.
* (S)-Lactate => Pyruvate. (S)-Lactate + 2 Ferricytochrome c <=> Pyruvate + 2 Ferrocytochrome c + 2 H+ (R00196, EC 1.1.2.3). Catalysed by L-lactate dehydrogenase (cytochrome): lldD (AO703_20745).
* Ethanol <=> Acetaldehyde. Ethanol + NADP+ <=> Acetaldehyde + NADPH + H+ (R00746, EC 1.1.1.2). Catalysed by alcohol/geraniol dehydrogenase (NADP+): AO703_02525.
* Acetaldehyde <=> Acetyl-CoA. Acetaldehyde + CoA + NAD+ <=> Acetyl-CoA + NADH + H+ (R00228, EC 1.2.1.10). Catalysed by aldehyde dehydrogenase: AO703_15305; acetaldehyde dehydrogenase / alcohol dehydrogenase: AO703_11820.
* Acetaldehyde <=> Acetate. Acetaldehyde + NAD+ + H2O <=> Acetate + NADH + H+ (R00710, EC 1.2.1.3). Catalysed by aldehyde dehydrogenase (NAD+): AO703_17800.
* Acetaldehyde <=> Acetate. Acetaldehyde + NADP+ + H2O <=> Acetate + NADPH + H+ (R00711, EC 1.2.1.-). Catalysed by aldehyde dehydrogenase: AO703_08300.
* Ethanol <=> Acetaldehyde. Ethanol + NAD+ <=> Acetaldehyde + NADH + H+ (R00754, EC 1.1.1.1). Catalysed by S-(hydroxymethyl)glutathione dehydrogenase / alcohol dehydrogenase: AO703_10965; alcohol dehydrogenase: AO703_15295; acetaldehyde dehydrogenase / alcohol dehydrogenase: AO703_11820.
* (R)-S-Lactoylglutathione => (R)-Lactate. (R)-S-Lactoylglutathione + H2O <=> Glutathione + (R)-Lactate (R01736, EC 3.1.2.6). Catalysed by hydroxyacylglutathione hydrolase: AO703_04325, AO703_07885.
* (R)-Lactaldehyde <=> Methylglyoxal. (R)-Lactaldehyde + NAD+ <=> Methylglyoxal + NADH + H+ (R02527, EC 1.1.1.79). Catalysed by glyoxylate/hydroxypyruvate reductase: ghrA (AO703_08460).
* Methylglyoxal => Pyruvate. Methylglyoxal + NAD+ + H2O <=> Pyruvate + NADH + H+ (R00203, EC 1.2.1.22). Catalysed by lactaldehyde dehydrogenase / glycolaldehyde dehydrogenase: AO703_11025.
* (S)-Lactaldehyde => (S)-Lactate. (S)-Lactaldehyde + NAD+ + H2O <=> (S)-Lactate + NADH + H+ (R01446, EC 1.2.1.22). Catalysed by lactaldehyde dehydrogenase / glycolaldehyde dehydrogenase: AO703_11025.
* (R)-S-Lactoylglutathione <=> Methylglyoxal. (R)-S-Lactoylglutathione <=> Glutathione + Methylglyoxal (R02530, EC 4.4.1.5). Catalysed by lactoylglutathione lyase: AO703_11295.

## Other genes on the map
* AO703_20485: D-glycerate dehydrogenase [K00090; EC 1.1.1.79, 1.1.1.81, 1.1.1.215]
* AO703_12220: hypothetical protein [K29029; EC 5.3.2.2]

Name of this pathway: Pyruvate metabolism - Enterobacter lignolyticus G5
KEGG pathway kle00620
Class: Metabolism > Carbohydrate metabolism

## Modules complete in this genome
* Phosphate acetyltransferase-acetate kinase pathway, acetyl-CoA => acetate (M00579)
* CAM (Crassulacean acid metabolism), dark (M00168)
* Pyruvate oxidation, pyruvate => acetyl-CoA (M00307)
